Biotin metabolism in Arabidopsis thaliana
Subsystem of Arabidopsis (sysbiolux/ISB705MetabolicNetworkModeling), a genome-scale metabolic model of Arabidopsis thaliana. It holds 7 reactions and 6 genes.
The model file names no subsystems; reactions are grouped by the subsystem or pathway that their identifiers have in BiGG, VMH, KEGG or MetaCyc, so a group may be only a fragment of its pathway.

- Holo-[carboxylase] -> N6-D-Biotinyl-L-lysine + Peptide. ubiquitin thiolesterase otubain-like protein, encoded by AT1G28120 or CSN5B or AT5G27430.
- Dethiobiotin -> Biotin_c. biotin synthase (BioB) (BIO2), no gene assigned.
- 7,8-Diaminononanoate + ATP_x + CO2 -> ADP_p + Dethiobiotin + Orthophosphate_p. dethiobiotin synthetase, no gene assigned.
- Dethiobiotin + 2 S-Adenosyl-L-methionine -> 2 5'-Deoxyadenosine + Biotin_c + 2 L-Methionine. Dethiobiotin:sulfur sulfurtransferase, encoded by BIO2.
- 8-Amino-7-oxononanoate + S-Adenosyl-L-methionine -> 7,8-Diaminononanoate + S-Adenosyl-4-methylthio-2-oxobutanoate. aminotransferase class-III family, encoded by BIO1.
- ATP_x + CoA_x -> 6-Carboxyhexanoyl-CoA + AMP_x + Pyrophosphate_x. 6-carboxyhexanoate--CoA ligase, no gene assigned.
- 6-Carboxyhexanoyl-CoA + L-Alanine -> 8-Amino-7-oxononanoate + CO2 + CoA_x. 8-amino-7-oxononanoate synthase, encoded by BIOF.